Path2Models BMID000000141695: Polyketide sugar unit biosynthesis
Organism: Rickettsia rickettsii str. Hino
1 reaction and 1 gene.
The model assigns no subsystems; reactions are grouped by the KEGG pathway of their KEGG reaction, so a group may be only a fragment of its pathway. Arrows are two-way because the pipeline did not curate directions.

reaction | equation | compartment | EC | gene rule | PMID
dTDP-6-deoxy-L-talose:NADP+ 4-oxidoreductase | H(+) + dTDP-4-dehydro-6-deoxy-L-mannose(2-) + NADPH ⇌ NADP(+) + dTDP-6-deoxy-beta-L-mannose | intracellular | 1.1.1.133, 1.1.1.134 | RPJ_02560 | -